One subsystem of AGORA 1.03 Alcaligenes faecalis subsp. faecalis NBRC 13111, a genome-scale metabolic model of Alcaligenes faecalis subsp. faecalis NBRC 13111: 3 reactions and 3 genes.

1. Carboxylic Acid Dissociation
   CO2 + H2O <-> H+ + Bicarbonate  (cytosol)
   Genes: g.239717.CDS.1935

2. Inorganic Triphosphatase, EC 3.6.1.25
   H2O + triphosphate(5-) -> H+ + phosphate + Diphosphate  (cytosol)

3. Peroxidase (Multiple Substrates), EC 1.11.1.21, 1.11.1.6, 1.11.1.7
   Hydrogen peroxide + methanol -> formaldehyde + 2 H2O  (cytosol)
   Genes: g.239717.CDS.2677 or g.239717.CDS.201

Genes: g.239717.CDS.1935, g.239717.CDS.2677, g.239717.CDS.201

Subsystem: Miscellaneous